Glycerophospholipid metabolism in an organism or community that the file does not name (part 2 of 2)
Subsystem of E. coli iJR904 (bioasp/meneco-pp), a genome-scale metabolic model of an organism or community that the file does not name. It holds 210 reactions.
The model file names no subsystems; reactions are grouped by the subsystem or pathway that their identifiers have in BiGG, VMH, KEGG or MetaCyc, so a group may be only a fragment of its pathway.

- 2-Acyl-sn-glycero-3-phosphoethanolamine (n-C18:0) + ATP C10H12N5O13P3 + Octadecanoate (n-C18:0) → Phosphatidylethanolamine (dioctadecanoyl, n-C18:0) + Diphosphate + AMP C10H12N5O7P in the cytosol. 2-acyl-glycerophospho-ethanolamine acyltransferase (n-C18:0) (EC 2.3.1.40), no gene assigned.
- 2-Acyl-sn-glycero-3-phosphoglycerol (n-C18:0) + ATP C10H12N5O13P3 + Octadecanoate (n-C18:0) → Phosphatidylglycerol (dioctadecanoyl, n-C18:0) + Diphosphate + AMP C10H12N5O7P in the cytosol. 2-acyl-glycerophospho-glycerol acyltransferase (n-C18:0), no gene assigned.
- 2-Acyl-sn-glycero-3-phosphoethanolamine (n-C12:0) + H2O → Sn-Glycero-3-phosphoethanolamine + Dodecanoate (n-C12:0) + H+ in the cytosol. Lysophospholipase L2 (2-acylglycerophosphoethanolamine, n-C12:0), no gene assigned.
- 2-Acyl-sn-glycero-3-phosphoethanolamine (n-C14:0) + H2O → Sn-Glycero-3-phosphoethanolamine + H+ + Tetradecanoate (n-C14:0) in the cytosol. Lysophospholipase L2 (2-acylglycerophosphoethanolamine, n-C14:0), no gene assigned.
- 2-Acyl-sn-glycero-3-phosphoethanolamine (n-C14:1) + H2O → Sn-Glycero-3-phosphoethanolamine + H+ + Tetradecenoate (n-C14:1) in the cytosol. Lysophospholipase L2 (2-acylglycerophosphoethanolamine, n-C14:1), no gene assigned.
- 2-Acyl-sn-glycero-3-phosphoethanolamine (n-C16:0) + H2O → Sn-Glycero-3-phosphoethanolamine + H+ + Hexadecanoate (n-C16:0) in the cytosol. Lysophospholipase L2 (2-acylglycerophosphoethanolamine, n-C16:0) (EC 3.1.1.5), no gene assigned.
- 2-Acyl-sn-glycero-3-phosphoethanolamine (n-C16:1) + H2O → Sn-Glycero-3-phosphoethanolamine + H+ + Hexadecenoate (n-C16:1) in the cytosol. Lysophospholipase L2 (2-acylglycerophosphoethanolamine, n-C16:1), no gene assigned.
- 2-Acyl-sn-glycero-3-phosphoethanolamine (n-C18:0) + H2O → Sn-Glycero-3-phosphoethanolamine + H+ + Octadecanoate (n-C18:0) in the cytosol. Lysophospholipase L2 (2-acylglycerophosphoethanolamine, n-C18:0) (EC 3.1.1.5), no gene assigned.
- 2-Acyl-sn-glycero-3-phosphoethanolamine (n-C18:1) + H2O → Sn-Glycero-3-phosphoethanolamine + H+ + Octadecenoate (n-C18:1) in the cytosol. Lysophospholipase L2 (2-acylglycerophosphoethanolamine, n-C18:1), no gene assigned.
- 2-Acyl-sn-glycero-3-phosphoethanolamine (n-C18:1) + ATP C10H12N5O13P3 + Octadecenoate (n-C18:1) → Phosphatidylethanolamine (dioctadec-11-enoyl, n-C18:1) + Diphosphate + AMP C10H12N5O7P in the cytosol. 2-acyl-glycerophospho-ethanolamine acyltransferase (n-C18:1), no gene assigned.
- 2-Acyl-sn-glycero-3-phosphoglycerol (n-C18:1) + ATP C10H12N5O13P3 + Octadecenoate (n-C18:1) → Diphosphate + Phosphatidylglycerol (dioctadec-11-enoyl, n-C18:1) + AMP C10H12N5O7P in the cytosol. 2-acyl-glycerophospho-glycerol acyltransferase (n-C18:1), no gene assigned.
- 2-Acyl-sn-glycero-3-phosphoglycerol (n-C12:0) + H2O → Dodecanoate (n-C12:0) + H+ + Glycerophosphoglycerol in the cytosol. Lysophospholipase L2 (2-acylglycerophosphoglycerol, n-C12:0), no gene assigned.
- 2-Acyl-sn-glycero-3-phosphoglycerol (n-C14:0) + H2O → H+ + Glycerophosphoglycerol + Tetradecanoate (n-C14:0) in the cytosol. Lysophospholipase L2 (2-acylglycerophosphoglycerol, n-C14:0), no gene assigned.
- 2-Acyl-sn-glycero-3-phosphoglycerol (n-C14:1) + H2O → H+ + Glycerophosphoglycerol + Tetradecenoate (n-C14:1) in the cytosol. Lysophospholipase L2 (2-acylglycerophosphoglycerol, n-C14:1), no gene assigned.
- 2-Acyl-sn-glycero-3-phosphoglycerol (n-C16:0) + H2O → H+ + Glycerophosphoglycerol + Hexadecanoate (n-C16:0) in the cytosol. Lysophospholipase L2 (2-acylglycerophosphoglycerol, n-C16:0), no gene assigned.
- 2-Acyl-sn-glycero-3-phosphoglycerol (n-C16:1) + H2O → H+ + Hexadecenoate (n-C16:1) + Glycerophosphoglycerol in the cytosol. Lysophospholipase L2 (2-acylglycerophosphoglycerol, n-C16:1), no gene assigned.
- 2-Acyl-sn-glycero-3-phosphoglycerol (n-C18:0) + H2O → H+ + Octadecanoate (n-C18:0) + Glycerophosphoglycerol in the cytosol. Lysophospholipase L2 (2-acylglycerophosphoglycerol, n-C18:0), no gene assigned.
- 2-Acyl-sn-glycero-3-phosphoglycerol (n-C18:1) + H2O → H+ + Glycerophosphoglycerol + Octadecenoate (n-C18:1) in the cytosol. Lysophospholipase L2 (2-acylglycerophosphoglycerol, n-C18:1), no gene assigned.
- H2O + 1,2-dioctadecanoyl-sn-glycerol 3-phosphate → Phosphate + 1,2-Diacyl-sn-glycerol (dioctadecanoyl, n-C18:0) in the periplasm. Phosphatidate phosphatase (periplasmic, n-C18:0), no gene assigned.
- H2O + Phosphatidylglycerophosphate (didodecanoyl, n-C12:0) → Phosphatidylglycerol (didodecanoyl, n-C12:0) + Phosphate in the periplasm. Phosphatidylglycerol phosphate phosphatase (periplasm, n-C14:0) (EC 3.1.3.27), no gene assigned.
- 2 Phosphatidylglycerol (didodecanoyl, n-C12:0) ⇌ Glycerol + Cardiolipin (tetradodecanoyl, n-C12:0) in the periplasm. Cardiolipin synthase (periplasmic, n-C12:0), no gene assigned.
- Cardiolipin (tetradodecanoyl, n-C12:0) + H2O → Phosphatidylglycerol (didodecanoyl, n-C12:0) + 1,2-didodecanoyl-sn-glycerol 3-phosphate + H+ in the periplasm. Cardiolipin hydrolase (periplasm, n-C12:0), no gene assigned.
- H2O + 1,2-didodecanoyl-sn-glycerol 3-phosphate → 1,2-Diacyl-sn-glycerol (didodecanoyl, n-C12:0) + Phosphate in the periplasm. Phosphatidate phosphatase (periplasmic, n-C12:0), no gene assigned.
- H2O + 1,2-didodecanoyl-sn-glycerol 3-phosphate → Dodecanoate (n-C12:0) + 2-dodecanoyl-sn-glycerol 3-phosphate in the periplasm. Phospholipase A1 (phosphatidate, n-C12:0) (periplasm) (EC 3.1.1.32), no gene assigned.
- H2O + 1,2-didodecanoyl-sn-glycerol 3-phosphate → Dodecanoate (n-C12:0) + 1-dodecanoyl-sn-glycerol 3-phosphate + H+ in the periplasm. Phospholipase A2 (phosphatidate, n-C12:0) (periplasm) (EC 3.1.1.4), no gene assigned.
- 1-dodecanoyl-sn-glycerol 3-phosphate + H2O → Glycerol 3-phosphate + Dodecanoate (n-C12:0) + H+ in the periplasm. Lysophospholipase L1 (2-acylglycerophosphotidate, n-C12:0) (periplasm) (EC 3.1.1.5), no gene assigned.
- H2O + Phosphatidylglycerol (didodecanoyl, n-C12:0) → Dodecanoate (n-C12:0) + H+ + 2-Acyl-sn-glycero-3-phosphoglycerol (n-C12:0) in the periplasm. Phospholipase A1 (phosphatidylglycerol, n-C12:0) (periplasm), no gene assigned.
- H2O + Phosphatidylglycerol (didodecanoyl, n-C12:0) → 1-Acyl-sn-glycero-3-phosphoglycerol (n-C12:0) + Dodecanoate (n-C12:0) + H+ in the periplasm. Phospholipase A2 (phosphatidylglycerol, n-C12:0) (periplasm), no gene assigned.
- 1-Acyl-sn-glycero-3-phosphoglycerol (n-C12:0) + H2O → Dodecanoate (n-C12:0) + H+ + Glycerophosphoglycerol in the periplasm. Lysophospholipase L1 (2-acylglycerophosphoglycerol, n-C12:0) (periplasm), no gene assigned.
- Glycerophosphoglycerol + H2O → Glycerol 3-phosphate + Glycerol + H+ in the periplasm. Glycerophosphodiester phosphodiesterase (Glycerophosphoglycerol) (EC 3.1.4.46), no gene assigned.
- 2 Phosphatidylglycerol (ditetradecanoyl, n-C14:0) ⇌ Glycerol + Cardiolipin (tetratetradecanoyl, n-C14:0) in the periplasm. Cardiolipin synthase (periplasmic, n-C14:0), no gene assigned.
- Cardiolipin (tetratetradecanoyl, n-C14:0) + H2O → Phosphatidylglycerol (ditetradecanoyl, n-C14:0) + 1,2-ditetradecanoyl-sn-glycerol 3-phosphate + H+ in the periplasm. Cardiolipin hydrolase (periplasm, n-C14:0), no gene assigned.
- H2O + 1,2-ditetradecanoyl-sn-glycerol 3-phosphate → 1,2-Diacyl-sn-glycerol (ditetradecanoyl, n-C14:0) + Phosphate in the periplasm. Phosphatidate phosphatase (periplasmic, n-C14:0), no gene assigned.
- H2O + 1,2-ditetradecanoyl-sn-glycerol 3-phosphate → Tetradecanoate (n-C14:0) + 2-tetradecanoyl-sn-glycerol 3-phosphate in the periplasm. Phospholipase A1 (phosphatidate, n-C14:0) (periplasm) (EC 3.1.1.32), no gene assigned.
- H2O + 1,2-ditetradecanoyl-sn-glycerol 3-phosphate → Tetradecanoate (n-C14:0) + 1-tetradecanoyl-sn-glycerol 3-phosphate + H+ in the periplasm. Phospholipase A2 (phosphatidate, n-C14:0) (periplasm) (EC 3.1.1.4), no gene assigned.
- 1-tetradecanoyl-sn-glycerol 3-phosphate + H2O → Tetradecanoate (n-C14:0) + Glycerol 3-phosphate + H+ in the periplasm. Lysophospholipase L1 (2-acylglycerophosphotidate, n-C14:0) (periplasm) (EC 3.1.1.5), no gene assigned.
- H2O + Phosphatidylglycerol (ditetradecanoyl, n-C14:0) → 2-Acyl-sn-glycero-3-phosphoglycerol (n-C14:0) + Tetradecanoate (n-C14:0) + H+ in the periplasm. Phospholipase A1 (phosphatidylglycerol, n-C14:0) (periplasm), no gene assigned.
- H2O + Phosphatidylglycerol (ditetradecanoyl, n-C14:0) → Tetradecanoate (n-C14:0) + H+ + 1-Acyl-sn-glycero-3-phosphoglycerol (n-C14:0) in the periplasm. Phospholipase A2 (phosphatidylglycerol, n-C14:0) (periplasm), no gene assigned.
- 1-Acyl-sn-glycero-3-phosphoglycerol (n-C14:0) + H2O → Tetradecanoate (n-C14:0) + H+ + Glycerophosphoglycerol in the periplasm. Lysophospholipase L1 (2-acylglycerophosphoglycerol, n-C14:0) (periplasm), no gene assigned.
- 2 Phosphatidylglycerol (ditetradec-7-enoyl, n-C14:1) ⇌ Cardiolipin (tetratetradec-7-enoyl, n-C14:1) + Glycerol in the periplasm. Cardiolipin synthase (periplasmic, n-C14:1), no gene assigned.
- Cardiolipin (tetratetradec-7-enoyl, n-C14:1) + H2O → Phosphatidylglycerol (ditetradec-7-enoyl, n-C14:1) + 1,2-ditetradec-7-enoyl-sn-glycerol 3-phosphate + H+ in the periplasm. Cardiolipin hydrolase (periplasm, n-C14:1), no gene assigned.
- H2O + 1,2-ditetradec-7-enoyl-sn-glycerol 3-phosphate → Phosphate + 1,2-Diacyl-sn-glycerol (ditetradec-7-enoyl, n-C14:1) in the periplasm. Phosphatidate phosphatase (periplasmic, n-C14:1), no gene assigned.
- H2O + 1,2-ditetradec-7-enoyl-sn-glycerol 3-phosphate → 2-tetradec-7-enoyl-sn-glycerol 3-phosphate + Tetradecenoate (n-C14:1) in the periplasm. Phospholipase A1 (phosphatidate, n-C14:1) (periplasm) (EC 3.1.1.32), no gene assigned.
- H2O + 1,2-ditetradec-7-enoyl-sn-glycerol 3-phosphate → Tetradecenoate (n-C14:1) + 1-tetradec-7-enoyl-sn-glycerol 3-phosphate + H+ in the periplasm. Phospholipase A2 (phosphatidate, n-C14:1) (periplasm) (EC 3.1.1.4), no gene assigned.
- 1-tetradec-7-enoyl-sn-glycerol 3-phosphate + H2O → Glycerol 3-phosphate + Tetradecenoate (n-C14:1) + H+ in the periplasm. Lysophospholipase L1 (2-acylglycerophosphotidate, n-C14:1) (periplasm) (EC 3.1.1.5), no gene assigned.
- H2O + Phosphatidylglycerol (ditetradec-7-enoyl, n-C14:1) → 2-Acyl-sn-glycero-3-phosphoglycerol (n-C14:1) + Tetradecenoate (n-C14:1) + H+ in the periplasm. Phospholipase A1 (phosphatidylglycerol, n-C14:1) (periplasm), no gene assigned.
- H2O + Phosphatidylglycerol (ditetradec-7-enoyl, n-C14:1) → 1-Acyl-sn-glycero-3-phosphoglycerol (n-C14:1) + Tetradecenoate (n-C14:1) + H+ in the periplasm. Phospholipase A2 (phosphatidylglycerol, n-C14:1) (periplasm), no gene assigned.
- 1-Acyl-sn-glycero-3-phosphoglycerol (n-C14:1) + H2O → Tetradecenoate (n-C14:1) + H+ + Glycerophosphoglycerol in the periplasm. Lysophospholipase L1 (2-acylglycerophosphoglycerol, n-C14:1) (periplasm), no gene assigned.
- 2 Phosphatidylglycerol (dihexadecanoyl, n-C16:0) ⇌ Cardiolipin (tetrahexadecanoyl, n-C16:0) + Glycerol in the periplasm. Cardiolipin synthase (periplasmic, n-C16:0), no gene assigned.
- Cardiolipin (tetrahexadecanoyl, n-C16:0) + H2O → Phosphatidylglycerol (dihexadecanoyl, n-C16:0) + 1,2-dihexadecanoyl-sn-glycerol 3-phosphate + H+ in the periplasm. Cardiolipin hydrolase (periplasm, n-C16:0), no gene assigned.
- H2O + 1,2-dihexadecanoyl-sn-glycerol 3-phosphate → Phosphate + 1,2-Diacyl-sn-glycerol (dihexadecanoyl, n-C16:0) in the periplasm. Phosphatidate phosphatase (periplasmic, n-C16:0) (EC 3.1.3.4), no gene assigned.
- H2O + 1,2-dihexadecanoyl-sn-glycerol 3-phosphate → 2-hexadecanoyl-sn-glycerol 3-phosphate + Hexadecanoate (n-C16:0) in the periplasm. Phospholipase A1 (phosphatidate, n-C16:0) (periplasm) (EC 3.1.1.32), no gene assigned.
- H2O + 1,2-dihexadecanoyl-sn-glycerol 3-phosphate → 1-hexadecanoyl-sn-glycerol 3-phosphate + Hexadecanoate (n-C16:0) + H+ in the periplasm. Phospholipase A2 (phosphatidate, n-C16:0) (periplasm) (EC 3.1.1.4), no gene assigned.
- 1-hexadecanoyl-sn-glycerol 3-phosphate + H2O → Hexadecanoate (n-C16:0) + Glycerol 3-phosphate + H+ in the periplasm. Lysophospholipase L1 (2-acylglycerophosphotidate, n-C16:0) (periplasm) (EC 3.1.1.5), no gene assigned.
- Applipoprotein + Phosphatidylglycerol (dihexadecanoyl, n-C16:0) → Lipoprotein + 2-Acyl-sn-glycero-3-phosphoglycerol (n-C16:0) in the periplasm. Apolipoprotein N-acyltransferase (phosphatidylglycerol, periplasm), no gene assigned.
- H2O + Phosphatidylglycerol (dihexadecanoyl, n-C16:0) → Hexadecanoate (n-C16:0) + 2-Acyl-sn-glycero-3-phosphoglycerol (n-C16:0) + H+ in the periplasm. Phospholipase A1 (phosphatidylglycerol, n-C16:0) (periplasm), no gene assigned.
- H2O + Phosphatidylglycerol (dihexadecanoyl, n-C16:0) → Hexadecanoate (n-C16:0) + 1-Acyl-sn-glycero-3-phosphoglycerol (n-C16:0) + H+ in the periplasm. Phospholipase A2 (phosphatidylglycerol, n-C16:0) (periplasm), no gene assigned.
- 2 Phosphatidylglycerol (dihexadec-9-enoyl, n-C16:1) ⇌ Cardiolipin (tetrahexadec-9-enoyl, n-C16:1) + Glycerol in the periplasm. Cardiolipin synthase (periplasmic, n-C16:1), no gene assigned.
- Cardiolipin (tetrahexadec-9-enoyl, n-C16:1) + H2O → Phosphatidylglycerol (dihexadec-9-enoyl, n-C16:1) + 1,2-dihexadec-9-enoyl-sn-glycerol 3-phosphate + H+ in the periplasm. Cardiolipin hydrolase (periplasm, n-C16:1), no gene assigned.
- H2O + 1,2-dihexadec-9-enoyl-sn-glycerol 3-phosphate → Phosphate + 1,2-Diacyl-sn-glycerol (dihexadec-9-enoyl, n-C16:1) in the periplasm. Phosphatidate phosphatase (periplasmic, n-C16:1), no gene assigned.
- H2O + 1,2-dihexadec-9-enoyl-sn-glycerol 3-phosphate → Hexadecenoate (n-C16:1) + 2-hexadec-9-enoyl-sn-glycerol 3-phosphate in the periplasm. Phospholipase A1 (phosphatidate, n-C16:1) (periplasm), no gene assigned.
- H2O + 1,2-dihexadec-9-enoyl-sn-glycerol 3-phosphate → 1-hexadec-9-enoyl-sn-glycerol 3-phosphate + Hexadecenoate (n-C16:1) + H+ in the periplasm. Phospholipase A2 (phosphatidate, n-C16:1) (periplasm), no gene assigned.
- 1-hexadec-9-enoyl-sn-glycerol 3-phosphate + H2O → Glycerol 3-phosphate + Hexadecenoate (n-C16:1) + H+ in the periplasm. Lysophospholipase L1 (2-acylglycerophosphotidate, n-C16:1) (periplasm), no gene assigned.
- H2O + Phosphatidylglycerol (dihexadec-9-enoyl, n-C16:1) → 2-Acyl-sn-glycero-3-phosphoglycerol (n-C16:1) + Hexadecenoate (n-C16:1) + H+ in the periplasm. Phospholipase A1 (phosphatidylglycerol, n-C16:1) (periplasm), no gene assigned.
- H2O + Phosphatidylglycerol (dihexadec-9-enoyl, n-C16:1) → 1-Acyl-sn-glycero-3-phosphoglycerol (n-C16:1) + Hexadecenoate (n-C16:1) + H+ in the periplasm. Phospholipase A2 (phosphatidylglycerol, n-C16:1) (periplasm), no gene assigned.
- 1-Acyl-sn-glycero-3-phosphoglycerol (n-C16:1) + H2O → Hexadecenoate (n-C16:1) + H+ + Glycerophosphoglycerol in the periplasm. Lysophospholipase L1 (2-acylglycerophosphoglycerol, n-C16:1) (periplasm), no gene assigned.
- 2 Phosphatidylglycerol (dioctadecanoyl, n-C18:0) ⇌ Glycerol + Cardiolipin (tetraoctadecanoyl, n-C18:0) in the periplasm. Cardiolipin synthase (periplasmic, n-C18:0), no gene assigned.
- 2 Phosphatidylglycerol (dioctadec-11-enoyl, n-C18:1) ⇌ Glycerol + Cardiolipin (tetraoctadec-11-enoyl, n-C18:1) in the periplasm. Cardiolipin synthase (periplasmic, n-C18:1), no gene assigned.
- Cardiolipin (tetraoctadec-11-enoyl, n-C18:1) + H2O → Phosphatidylglycerol (dioctadec-11-enoyl, n-C18:1) + 1,2-dioctadec-11-enoyl-sn-glycerol 3-phosphate + H+ in the periplasm. Cardiolipin hydrolase (periplasm, n-C18:1), no gene assigned.
- H2O + 1,2-dioctadec-11-enoyl-sn-glycerol 3-phosphate → Phosphate + 1,2-Diacyl-sn-glycerol (dioctadec-11-enoyl, n-C18:1) in the periplasm. Phosphatidate phosphatase (periplasmic, n-C18:1), no gene assigned.
- H2O + 1,2-dioctadec-11-enoyl-sn-glycerol 3-phosphate → Octadecenoate (n-C18:1) + 2-octadec-11-enoyl-sn-glycerol 3-phosphate in the periplasm. Phospholipase A1 (phosphatidate, n-C18:1) (periplasm), no gene assigned.
- H2O + Phosphatidylglycerol (dioctadec-11-enoyl, n-C18:1) → Octadecenoate (n-C18:1) + H+ + 2-Acyl-sn-glycero-3-phosphoglycerol (n-C18:1) in the periplasm. Phospholipase A1 (phosphatidylglycerol, n-C18:1) (periplasm), no gene assigned.
- H2O + Phosphatidylglycerol (dioctadec-11-enoyl, n-C18:1) → Octadecenoate (n-C18:1) + H+ + 1-Acyl-sn-glycero-3-phosphoglycerol (n-C18:1) in the periplasm. Phospholipase A2 (phosphatidylglycerol, n-C18:1) (periplasm), no gene assigned.
- 1-Acyl-sn-glycero-3-phosphoglycerol (n-C18:1) + H2O → Octadecenoate (n-C18:1) + H+ + Glycerophosphoglycerol in the periplasm. Lysophospholipase L1 (2-acylglycerophosphoglycerol, n-C18:1) (periplasm), no gene assigned.
- H2O + Phosphatidylglycerophosphate (ditetradecanoyl, n-C14:0) → Phosphatidylglycerol (ditetradecanoyl, n-C14:0) + Phosphate in the periplasm. Phosphatidylglycerol phosphate phosphatase (periplasm, n-C14:0), no gene assigned.
- H2O + Phosphatidylglycerophosphate (ditetradec-7-enoyl, n-C14:1) → Phosphatidylglycerol (ditetradec-7-enoyl, n-C14:1) + Phosphate in the periplasm. Phosphatidylglycerol phosphate phosphatase (periplasm, n-C14:1), no gene assigned.
- H2O + Phosphatidylglycerophosphate (dihexadecanoyl, n-C16:0) → Phosphate + Phosphatidylglycerol (dihexadecanoyl, n-C16:0) in the periplasm. Phosphatidylglycerol phosphate phosphatase (periplasm, n-C16:0) (EC 3.1.3.27), no gene assigned.
- H2O + Phosphatidylglycerophosphate (dihexadec-9-enoyl, n-C16:1) → Phosphatidylglycerol (dihexadec-9-enoyl, n-C16:1) + Phosphate in the periplasm. Phosphatidylglycerol phosphate phosphatase (periplasm, n-C16:1) (EC 3.1.3.27), no gene assigned.
- H2O + Phosphatidylglycerophosphate (dioctadecanoyl, n-C18:0) → Phosphate + Phosphatidylglycerol (dioctadecanoyl, n-C18:0) in the periplasm. Phosphatidylglycerol phosphate phosphatase (periplasm, n-C18:0) (EC 3.1.3.27), no gene assigned.
- H2O + Phosphatidylglycerol (dioctadecanoyl, n-C18:0) → 2-Acyl-sn-glycero-3-phosphoglycerol (n-C18:0) + Octadecanoate (n-C18:0) + H+ in the periplasm. Phospholipase A1 (phosphatidylglycerol, n-C18:0) (periplasm), no gene assigned.
- H2O + Phosphatidylglycerol (dioctadecanoyl, n-C18:0) → 1-Acyl-sn-glycero-3-phosphoglycerol (n-C18:0) + Octadecanoate (n-C18:0) + H+ in the periplasm. Phospholipase A2 (phosphatidylglycerol, n-C18:0) (periplasm), no gene assigned.
- 1-Acyl-sn-glycero-3-phosphoglycerol (n-C18:0) + H2O → Octadecanoate (n-C18:0) + H+ + Glycerophosphoglycerol in the periplasm. Lysophospholipase L1 (2-acylglycerophosphoglycerol, n-C18:0) (periplasm), no gene assigned.
- H2O + Phosphatidylglycerophosphate (dioctadec-11-enoyl, n-C18:1) → Phosphatidylglycerol (dioctadec-11-enoyl, n-C18:1) + Phosphate in the periplasm. Phosphatidylglycerol phosphate phosphatase (periplasm, n-C18:1) (EC 3.1.3.27), no gene assigned.
- H2O + 1,2-dioctadecanoyl-sn-glycerol 3-phosphate → 2-octadecanoyl-sn-glycerol 3-phosphate + Octadecanoate (n-C18:0) in the periplasm. Phospholipase A1 (phosphatidate, n-C18:0) (periplasm) (EC 3.1.1.32), no gene assigned.
- H2O + Phosphatidylethanolamine (didodecanoyl, n-C12:0) → Dodecanoate (n-C12:0) + 2-Acyl-sn-glycero-3-phosphoethanolamine (n-C12:0) + H+ in the periplasm. Phospholipase A1 (phosphatidylethanolamine, n-C12:0) (periplasm), no gene assigned.
- H2O + Phosphatidylethanolamine (ditetradecanoyl, n-C14:0) → Tetradecanoate (n-C14:0) + 2-Acyl-sn-glycero-3-phosphoethanolamine (n-C14:0) + H+ in the periplasm. Phospholipase A1 (phosphatidylethanolamine, n-C14:0) (periplasm), no gene assigned.
- H2O + Phosphatidylethanolamine (ditetradec-7-enoyl, n-C14:1) → Tetradecenoate (n-C14:1) + 2-Acyl-sn-glycero-3-phosphoethanolamine (n-C14:1) + H+ in the periplasm. Phospholipase A1 (phosphatidylethanolamine, n-C14:1) (periplasm), no gene assigned.
- H2O + Phosphatidylethanolamine (dihexadecanoyl, n-C16:0) → 2-Acyl-sn-glycero-3-phosphoethanolamine (n-C16:0) + Hexadecanoate (n-C16:0) + H+ in the periplasm. Phospholipase A1 (phosphatidylethanolamine, n-C16:0) (periplasm) (EC 3.1.1.32), no gene assigned.
- H2O + Phosphatidylethanolamine (dihexadec-9enoyl, n-C16:1) → 2-Acyl-sn-glycero-3-phosphoethanolamine (n-C16:1) + Hexadecenoate (n-C16:1) + H+ in the periplasm. Phospholipase A1 (phosphatidylethanolamine, n-C16:1) (periplasm), no gene assigned.
- H2O + Phosphatidylethanolamine (dioctadecanoyl, n-C18:0) → 2-Acyl-sn-glycero-3-phosphoethanolamine (n-C18:0) + Octadecanoate (n-C18:0) + H+ in the periplasm. Phospholipase A1 (phosphatidylethanolamine, n-C18:0) (periplasm) (EC 3.1.1.32), no gene assigned.
- H2O + 1,2-dioctadecanoyl-sn-glycerol 3-phosphate → 1-octadecanoyl-sn-glycerol 3-phosphate + Octadecanoate (n-C18:0) + H+ in the periplasm. Phospholipase A2 (phosphatidate, n-C18:0) (periplasm) (EC 3.1.1.4), no gene assigned.
- 1-octadecanoyl-sn-glycerol 3-phosphate + H2O → Glycerol 3-phosphate + Octadecanoate (n-C18:0) + H+ in the periplasm. Lysophospholipase L1 (2-acylglycerophosphotidate, n-C18:0) (periplasm) (EC 3.1.1.5), no gene assigned.
- H2O + Phosphatidylethanolamine (didodecanoyl, n-C12:0) → Dodecanoate (n-C12:0) + 1-Acyl-sn-glycero-3-phosphoethanolamine (n-C12:0) + H+ in the periplasm. Phospholipase A2 (phosphatidylethanolamine, n-C12:0) (periplasm), no gene assigned.
- 1-Acyl-sn-glycero-3-phosphoethanolamine (n-C12:0) + H2O → Dodecanoate (n-C12:0) + H+ + Sn-Glycero-3-phosphoethanolamine in the periplasm. Lysophospholipase L1 (2-acylglycerophosphoethanolamine, n-C12:0) (periplasm), no gene assigned.
- H2O + Phosphatidylethanolamine (ditetradecanoyl, n-C14:0) → Tetradecanoate (n-C14:0) + 1-Acyl-sn-glycero-3-phosphoethanolamine (n-C14:0) + H+ in the periplasm. Phospholipase A2 (phosphatidylethanolamine, n-C14:0) (periplasm), no gene assigned.
- 1-Acyl-sn-glycero-3-phosphoethanolamine (n-C14:0) + H2O → Tetradecanoate (n-C14:0) + H+ + Sn-Glycero-3-phosphoethanolamine in the periplasm. Lysophospholipase L1 (2-acylglycerophosphoethanolamine, n-C14:0) (periplasm), no gene assigned.
- H2O + Phosphatidylethanolamine (ditetradec-7-enoyl, n-C14:1) → 1-Acyl-sn-glycero-3-phosphoethanolamine (n-C14:1) + Tetradecenoate (n-C14:1) + H+ in the periplasm. Phospholipase A2 (phosphatidylethanolamine, n-C14:1) (periplasm), no gene assigned.
- 1-Acyl-sn-glycero-3-phosphoethanolamine (n-C14:1) + H2O → Tetradecenoate (n-C14:1) + H+ + Sn-Glycero-3-phosphoethanolamine in the periplasm. Lysophospholipase L1 (2-acylglycerophosphoethanolamine, n-C14:1) (periplasm), no gene assigned.
- H2O + Phosphatidylethanolamine (dihexadecanoyl, n-C16:0) → Hexadecanoate (n-C16:0) + 1-Acyl-sn-glycero-3-phosphoethanolamine (n-C16:0) + H+ in the periplasm. Phospholipase A2 (phosphatidylethanolamine, n-C16:0) (periplasm), no gene assigned.
- 1-Acyl-sn-glycero-3-phosphoethanolamine (n-C16:0) + H2O → Hexadecanoate (n-C16:0) + H+ + Sn-Glycero-3-phosphoethanolamine in the periplasm. Lysophospholipase L1 (2-acylglycerophosphoethanolamine, n-C16:0) (periplasm), no gene assigned.
- H2O + Phosphatidylethanolamine (dihexadec-9enoyl, n-C16:1) → 1-Acyl-sn-glycero-3-phosphoethanolamine (n-C16:1) + Hexadecenoate (n-C16:1) + H+ in the periplasm. Phospholipase A2 (phosphatidylethanolamine, n-C16:1) (periplasm), no gene assigned.
- 1-Acyl-sn-glycero-3-phosphoethanolamine (n-C16:1) + H2O → Hexadecenoate (n-C16:1) + H+ + Sn-Glycero-3-phosphoethanolamine in the periplasm. Lysophospholipase L1 (2-acylglycerophosphoethanolamine, n-C16:1) (periplasm), no gene assigned.
- H2O + Phosphatidylethanolamine (dioctadecanoyl, n-C18:0) → 1-Acyl-sn-glycero-3-phosphoethanolamine (n-C18:0) + Octadecanoate (n-C18:0) + H+ in the periplasm. Phospholipase A2 (phosphatidylethanolamine, n-C18:0) (periplasm), no gene assigned.
- 1-Acyl-sn-glycero-3-phosphoethanolamine (n-C18:0) + H2O → Octadecanoate (n-C18:0) + H+ + Sn-Glycero-3-phosphoethanolamine in the periplasm. Lysophospholipase L1 (2-acylglycerophosphoethanolamine, n-C18:0) (periplasm), no gene assigned.